AGORA2 Yersinia enterocolitica subsp palearctica 556 8265, a genome-scale metabolic model of Yersinia enterocolitica subsp palearctica 556 8265: subsystems with one or two reactions

1. 2-chloro-2,5-dihydro-5-oxofuran-2-acetate lyase (decyclizing)
   2-Chloro-cis,cis-muconate + H+ <=> Hydrochloric Acid + trans-4-Carboxymethylenebut-2-en-4-olide  (cytosol)
   Genes: WP_005166403.1
2. (2R)-2-chloro-2,5-dihydro-5-oxofuran-2-acetate lyase (ring-opening)
   2-Chloro-2,5-dihydro-5-oxofuran-2-acetate <=> 3-Chloro-cis,cis-muconate + H+  (cytosol)
   Genes: WP_005166403.1
Subsystem: Chlorocyclohexane and chlorobenzene degradation

1. 3-Hydroxypropionyl-CoA hydro-lyase
   3-hydroxypropanoyl-CoA(4-) <=> H2O + acryloyl-CoA(4-)  (cytosol)
   Genes: (YEPF_RS02005 or YEPF_RS13035 or WP_005165875.1) or (WP_005159259.1 or YEPF_RS13465)
Subsystem: Carbon fixation pathways in prokaryotes

1. 2-Aminobut-2-enoate aminohydrolase (spontaneous)
   2-Aminobut-2-enoate + H2O <=> 2-Oxobutanoate + Ammonium  (cytosol)
   Genes: YEPF_RS14990
Subsystem: Glycine, serine and threonine metabolism

1. Acetyl-CoA:cortisol O-acetyltransferase
   Acetyl-CoA + cortisol <=> CoA + Hydrocortisone acetate  (cytosol)
   Genes: WP_005164711.1
2. 3alpha,7alpha,24-trihydroxy-5beta-cholestanoyl-CoA oxidoreductase (NAD)
   25(S)-trihydroxycoprostanoyl-CoA + NAD+ <=> 3a,7a-Dihydroxy-5b-24-oxocholestanoyl-CoA + H+ + NADH  (cytosol)
   Genes: YEPF_RS13035 or YEPF_RS02005
Subsystem: Steroid metabolism

1. Acyl-CoA:1-O-alk-1-enyl-glycero-3-phosphocholine 2-O-acyltransferase
   Acyl coenzyme A + 1-Alkenylglycerophosphocholine <=> Choline plasmalogen + CoA + H+  (cytosol)
   Genes: WP_005164734.1
Subsystem: Ether lipid metabolism

1. biuret amidohydrolase
   Biuret + H2O <=> Allophanate + Ammonium  (cytosol)
   Genes: WP_004709217.1 or YEPF_RS06105
2. Biuret amidohydrolase
   Biuret + H2O + H+ <=> CO2 + Ammonium + Urea  (cytosol)
   Genes: WP_004709217.1 or YEPF_RS06105
Subsystem: Atrazine degradation

1. Benzamide diffusion extracellular to periplasm
   Benzamide [extracellular space] <=> Benzamide [periplasm]
Subsystem: Transport, extracellular

1. (3S)-citryl-CoA oxaloacetate-lyase (acetyl-CoA-forming)
   (3S)-Citryl-CoA <=> Acetyl-CoA + H+ + Oxaloacetate  (cytosol)
   Genes: WP_005157949.1 or YEPF_RS09335
Subsystem: C5-branched dibasic acid metabolism

1. Cytochrome c peroxidase, EC 1.11.1.5
   2 Ferrocytochrome C + Hydrogen peroxide + 2 H+ => 2 Ferricytochrome c + 2 H2O  (cytosol)
   Genes: WP_005165136.1
2. Inorganic Diphosphatase, EC 3.6.1.1
   H2O + Diphosphate => H+ + 2 phosphate  (cytosol)
   Genes: (YEPF_RS06780 or WP_002210169.1) or WP_005160783.1
Subsystem: Oxidative phosphorylation

1. Diphthine:ammonia ligase (ADP-forming)
   ATP + Ammonium + Peptide diphthine <=> ADP + H+ + Peptide diphthamide + phosphate  (cytosol)
   Genes: WP_005159458.1
Subsystem: Diphthamide synthesis

1. 2,6-dihydroxypseudooxynicotine hydrolase
   2,6-Dihydroxypseudooxynicotine + H2O <=> 2,6-Dihydroxypyridine + 4-Methylaminobutyrate + H+  (cytosol)
   Genes: YEPF_RS16120
2. 2,3-Dimethylmalate pyruvate-lyase
   2,3-Dimethylmalate <=> Propionate + Pyruvate  (cytosol)
   Genes: WP_005159268.1
Subsystem: Nicotine degradation

1. (Gibberellin-9),2-oxoglutarate:oxygen oxidoreductase (3beta-hydroxylating)
   2-Oxoglutarate + Gibberellin A9 + O2 <=> CO2 + Gibberellin A4 + Succinate  (cytosol)
   Genes: WP_005159786.1
2. (Gibberellin-20),2-oxoglutarate:oxygen oxidoreductase (3beta-hydroxylating)
   2-Oxoglutarate + Gibberellin 20 + O2 => CO2 + Gibberellin 1 + Succinate  (cytosol)
   Genes: WP_005159786.1
Subsystem: Diterpenoid biosynthesis

1. glutamyl-tRNA reductase, EC 1.2.1.70
   L-Glutamyl-tRNA(Glu) + H+ + NADPH => L-Glutamate 1-semialdehyde + NADP+ + tRNA (Glu)  (cytosol)
   Genes: YEPF_RS15450 or WP_005161325.1
2. Glutamyl-tRNA synthetase, EC 6.1.1.17
   ATP + L-glutamate + tRNA (Glu) => AMP + L-Glutamyl-tRNA(Glu) + Diphosphate  (cytosol)
   Genes: YEPF_RS12730
Subsystem: tRNA Charging

1. GTP Cyclohydrolase I, EC 3.5.4.16
   GTP + H2O => 7,8-dihydroneopterin 3-triphosphate(4-) + Formate + H+  (cytosol)
   Genes: 940287.3.3651_1.peg
Subsystem: Tetrahydrobiopterin metabolism

1. Beta-Galactosidase, EC 3.2.1.23
   gibberellin A1(1-) + H2O => GA2 + D-Galactose  (cytosol)
   Genes: YEPF_RS14630
Subsystem: Glycosphingolipid metabolism

1. Glutathione Peroxidase, EC 1.11.1.9
   5(S)-HPETE(1-) + 2 Reduced glutathione => 5(S)-HETE + Oxidized glutathione + H2O  (cytosol)
   Genes: WP_005161550.1 or YEPF_RS10510
Subsystem: Arachidonic acid metabolism

1. isochorismatase, EC 3.3.2.1
   H2O + Isochorismate => 2,3-Dihydro-2,3-dihydroxybenzoate + Pyruvate  (cytosol)
   Genes: WP_005157226.1 or WP_005161919.1 or YEPF_RS04060
Subsystem: Biosynthesis of siderophore group nonribosomal peptides

1. [Protein]-L-serine epimerase
   Protein serine <=> [Protein]-D-serine  (cytosol)
   Genes: YEPF_RS01315 or WP_005163793.1
2. ATP:protein-L-histidine N(pi)-phosphotransferase
   ATP + Protein histidine => ADP + H+ + Protein N-pros-phosphohistidine  (cytosol)
   Genes: WP_005157722.1 or YEPF_RS13310 or WP_005159186.1 or YEPF_RS06445
Subsystem: Histone phosphorylation

1. cis-2-Methyl-5-isopropylhexa-2,5-dienal dehydrogenase
   cis-2-Methyl-5-isopropylhexa-2,5-dienal + H2O + NAD+ <=> cis-2-Methyl-5-isopropylhexa-2,5-dienoic acid + 2 H+ + NADH  (cytosol)
   Genes: WP_005178403.1 or WP_005158505.1 or YEPF_RS05450
2. trans-2-Methyl-5-isopropylhexa-2,5-dienal dehydrogenase
   H2O + NAD+ + trans-2-Methyl-5-isopropylhexa-2,5-dienal <=> 2 H+ + NADH + trans-2-Methyl-5-isopropylhexa-2,5-dienoic acid  (cytosol)
   Genes: YEPF_RS05450 or WP_005158505.1 or WP_005178403.1
Subsystem: Limonene and pinene degradation

1. Spore photoproduct lyase (EC 4.1.99.-)
   2-Methylnaphthalene + Fumarate => Naphthyl-2-methyl-succinic acid  (cytosol)
   Genes: WP_005160799.1
Subsystem: Naphthalene degradation

1. Ornithine racemase
   Ornithine <=> D-ornithinium(1+)  (cytosol)
   Genes: YEPF_RS02005 or YEPF_RS13035
Subsystem: D-Arginine and D-ornithine metabolism

1. Oxalate:CoA ligase (AMP-forming), EC 6.2.1.8
   ATP + CoA + H+ + oxalate(2-) <=> AMP + oxalyl-CoA + Diphosphate  (cytosol)
   Genes: YEPF_RS16150 or WP_005157683.1
Subsystem: Oxalate metabolism

1. (Z)-phenylacetaldehyde-oxime hydro-lyase
   (Z)-Phenylacetaldehyde oxime <=> Benzyl cyanide + H2O  (cytosol)
   Genes: YEPF_RS02350 or YEPF_RS12090 or WP_005162932.1 or WP_005165230.1
Subsystem: Cyanoamino acid metabolism

1. (R)-Pantetheine Amidohydrolase, EC 3.5.1.92
   H2O + pantetheine => cysteaminium + (R)-Pantothenate  (cytosol)
   Genes: WP_005161236.1 or YEPF_RS15620
2. ATP:Pantothenate 4-Phosphotransferase, EC 2.7.1.33
   N-[(R)-pantothenoyl]-L-cysteinate + ATP <=> N-((R)-4-Phosphopantothenoyl)-L-cysteine + ADP + H+  (cytosol)
   Genes: YEPF_RS02040
Subsystem: CoA catabolism

1. RE1944, EC 2.3.1.65
   ATP + Lipoate <=> lipoyl-AMP(1-) + Diphosphate  (cytosol)
   Genes: YEPF_RS10560
Subsystem: Lipoate metabolism

1. RE3270C
   H2O + 1-phosphatidyl-1D-myo-inositol 3-phosphate(3-) <=> 1-phosphatidyl-1D-myo-inositol(1-) + phosphate  (cytosol)
   Genes: WP_005161643.1
Subsystem: Phosphatidylinositol phosphate metabolism

1. (R)-reticuline:NADP+ oxidoreductase
   1,2-Dehydroreticulinium + NADPH <=> NADP+ + (R)-Reticuline  (cytosol)
   Genes: YEPF_RS06420
2. S-Adenosyl-L-methionine:unsaturated-phospholipid methyltransferase
   S-Adenosyl-L-methionine + Phospholipid olefinic fatty acid <=> S-Adenosyl-L-homocysteine + H+ + Phospholipid methylene fatty acid  (cytosol)
   Genes: YEPF_RS01945
Subsystem: Isoquinoline alkaloid biosynthesis

1. Sedoheptulose 1,7-bisphosphate 1-phosphohydrolase
   H2O + Sedoheptulose 1,7-bisphosphate => phosphate + Sedoheptulose 7-phosphate  (cytosol)
   Genes: YEPF_RS16370
Subsystem: Carbon fixation in photosynthetic organisms

1. Alcohol Dehydrogenase Bile Acid Biosynthesis
   NAD+ + 5beta-cholestane-3alpha,7alpha,26-triol <=> H+ + NADH + 3alpha,7alpha-dihydroxy-5beta-cholestan-26-al  (cytosol)
   Genes: YEPF_RS11915 or WP_005159767.1
Subsystem: Bile acid synthesis